beta-Alanine metabolism in Eggerthella lenta
Subsystem of Eggerthella_lenta_DSM11767 (turnbaughlab/2022_Elenta_metabolicReconstructions), a genome-scale metabolic model of Eggerthella lenta. It holds 5 reactions and 8 genes.

reaction | equation | compartment | EC | gene rule | PMID
ABUTD: Aminobutyraldehyde Dehydrogenase | 4-Aminobutanal + H2O + NAD+ → 4-Aminobutanoate + 2 H+ + NADH | cytosol | 1.2.1.-, 1.2.1.19, 1.2.1.3 | (Eggerthella_lenta_DSM11767.CDS.693 or Eggerthella_lenta_DSM11767.CDS.693_CDS) or (Eggerthella_lenta_DSM11767.CDS.2753_CDS or Eggerthella_lenta_DSM11767.CDS.2753) | -
ABUTR: 4-Aminobutyraldehyde:nad[c]+ oxidoreductase | 4-Aminobutanal + H2O + NADP+ ⇌ 4-Aminobutanoate + 2 H+ + NADPH | cytosol | - | Eggerthella_lenta_DSM11767.CDS.693 or Eggerthella_lenta_DSM11767.CDS.693_CDS | -
ASP1DC: Aspartate 1-Decarboxylase | L-aspartate + H+ → beta-alanine + CO2 | cytosol | 4.1.1.11, 4.1.1.15 | Eggerthella_lenta_DSM11767.CDS.3198 or Eggerthella_lenta_DSM11767.CDS.3198_CDS | -
BACOAAL: beta-Alanyl-CoA cmmonia-lyase | beta-Alanyl-CoA ⇌ H+ + Ammonium + acryloyl-CoA(4-) | cytosol | - | Eggerthella_lenta_DSM11767.CDS.845 or Eggerthella_lenta_DSM11767.CDS.845_CDS | -
BAMPPALDOX: Beta-Aminopropion Aldehyde:NAD+ Oxidoreductase | beta-Aminopropion aldehyde + H2O + NAD+ → beta-alanine + 2 H+ + NADH | cytosol | - | Eggerthella_lenta_DSM11767.CDS.693_CDS or Eggerthella_lenta_DSM11767.CDS.693 | -

Genes: Eggerthella_lenta_DSM11767.CDS.693, Eggerthella_lenta_DSM11767.CDS.693_CDS, Eggerthella_lenta_DSM11767.CDS.2753_CDS, Eggerthella_lenta_DSM11767.CDS.2753, Eggerthella_lenta_DSM11767.CDS.3198, Eggerthella_lenta_DSM11767.CDS.3198_CDS, Eggerthella_lenta_DSM11767.CDS.845, Eggerthella_lenta_DSM11767.CDS.845_CDS